# Tyrosine metabolism - Brucella canis Oliveri
KEGG pathway bol00350
Organism: Brucella canis Oliveri (Prokaryotes > Bacteria > Alphaproteobacteria > Brucella)
Genes are placed on KEGG's reference pathway by orthology. The organism may not use every step.
Class: Metabolism > Amino acid metabolism

Reactions:
  L-Tyrosine <=> 3-(4-Hydroxyphenyl)pyruvate. L-Tyrosine + 2-Oxoglutarate <=> 3-(4-Hydroxyphenyl)pyruvate + L-Glutamate (R00734, EC 2.6.1.1, 2.6.1.9). Catalysed by aspartate aminotransferase: aspC (BCOUA_I1495); histidinol-phosphate aminotransferase: BCOUA_I0635, hisC (BCOUA_I1987).
  2-Hydroxy-5-carboxymethylmuconate semialdehyde <=> 5-Carboxymethyl-2-hydroxymuconate. 2-Hydroxy-5-carboxymethylmuconate semialdehyde + NAD+ + H2O <=> 5-Carboxymethyl-2-hydroxymuconate + NADH + H+ (R04418, EC 1.2.1.60). Catalysed by 5-carboxymethyl-2-hydroxymuconic-semialdehyde dehydrogenase: BCOUA_II1161.
  5-Carboxymethyl-2-hydroxymuconate <=> 5-Carboxy-2-oxohept-3-enedioate (R04379, EC 5.3.3.10). Catalysed by 5-carboxymethyl-2-hydroxymuconate isomerase: hpcD (BCOUA_II1162).
  3-Fumarylpyruvate => Pyruvate + Fumarate. 3-Fumarylpyruvate + H2O <=> Fumarate + Pyruvate (R01085, EC 3.7.1.20). Catalysed by fumarylpyruvate hydrolase: BCOUA_I0063.
  2-Hydroxyhepta-2,4-dienedioate => 2,4-Dihydroxyhept-2-enedioate. 2-Hydroxyhepta-2,4-dienedioate + H2O <=> 2,4-Dihydroxyhept-2-enedioate (R06897, EC 4.2.1.-). Catalysed by 2-oxo-hept-3-ene-1,7-dioate hydratase: hpaH (BCOUA_II1158).
  2,4-Dihydroxyhept-2-enedioate => Succinate semialdehyde. Succinate semialdehyde + Pyruvate <=> 2,4-Dihydroxyhept-2-enedioate (R01647, EC 4.1.2.52). Catalysed by 4-hydroxy-2-oxoheptanedioate aldolase: BCOUA_I0844, BCOUA_II1156.
  Succinate semialdehyde => Succinate. Succinate semialdehyde + NAD+ + H2O <=> Succinate + NADH + H+ (R00713, EC 1.2.1.16). Catalysed by succinate-semialdehyde dehydrogenase / glutarate-semialdehyde dehydrogenase: gabD (BCOUA_I1640), BCOUA_II0399, BCOUA_II1076.
  Succinate semialdehyde => Succinate. Succinate semialdehyde + NADP+ + H2O <=> Succinate + NADPH + H+ (R00714, EC 1.2.1.16, 1.2.1.79). Catalysed by succinate-semialdehyde dehydrogenase / glutarate-semialdehyde dehydrogenase: gabD, BCOUA_II0399, BCOUA_II1076.
  2-Oxohept-3-enedioate => 2,4-Dihydroxyhept-2-enedioate. 2-Oxohept-3-enedioate + H2O <=> 2,4-Dihydroxyhept-2-enedioate (R04132, EC 4.2.1.-). Catalysed by 2-oxo-hept-3-ene-1,7-dioate hydratase: hpaH.
  3,4-Dihydroxyphenylethyleneglycol <=> 3,4-Dihydroxymandelaldehyde. 3,4-Dihydroxyphenylethyleneglycol + NAD+ <=> 3,4-Dihydroxymandelaldehyde + NADH + H+ (R04880, EC 1.1.1.1). Catalysed by S-(hydroxymethyl)glutathione dehydrogenase / alcohol dehydrogenase: BCOUA_I0130; alcohol dehydrogenase, propanol-preferring: BCOUA_I0203, BCOUA_I1061.
